A KEGG organism pathway
Organism: Treponema pallidum subsp. pallidum Sea 81-4 (Prokaryotes > Bacteria > Spirochaetota > Treponema)
The steps and any description are KEGG's general ones. This genome's genes are matched to them by orthology.
Only part of this genome's gene assignments is listed here.

Reactions
  L-Glutamate <=> Ammonia. L-Glutamate + NADP+ + H2O <=> 2-Oxoglutarate + Ammonia + NADPH + H+ (R00248, EC 1.4.1.13). Catalysed by glutamate synthase (NADPH) small chain: TPSea814_000735.
  L-Glutamine => L-Glutamate. 2 L-Glutamate + NADP+ <=> L-Glutamine + 2-Oxoglutarate + NADPH + H+ (R00114, EC 1.4.1.13). Catalysed by glutamate synthase (NADPH) small chain: TPSea814_000735.

Name of this pathway: Nitrogen metabolism - Treponema pallidum subsp. pallidum Sea 81-4
KEGG pathway tpas00910
Class: Metabolism > Energy metabolism
